C_beijerinckii_791 (DriesClose/Validation-PaRMMoSaHN): BIFIDOSHUNT2
Organism: an organism or community that the file does not name
39 reactions and 26 genes.

- D-Glucose + ATP => H+ + ADP + D-glucose-6-phosphate in the cytosol. ATP:D-glucose 6-phosphotransferase (EC 2.7.1.1, 2.7.1.2), encoded by HFBJIN_24080 or HFBJIN_24985. KEGG R00299; MetaNetX MNXR100612.
- D-glucose-6-phosphate <=> D-fructose-6-phosphate in the cytosol. D-glucose-6-phosphate aldose-ketose-isomerase (EC 5.3.1.9), encoded by HFBJIN_01820. KEGG R00771; MetaNetX MNXR106678.
- D-fructose-6-phosphate + Glyceraldehyde3-phosphate <=> D-Xylulose5-phosphate + D-Erythrose4-phosphate in the cytosol. D-Fructose 6-phosphate:D-glyceraldehyde-3-phosphate glycolaldehyde transferase (EC 2.2.1.1), encoded by HFBJIN_12430 or HFBJIN_22695 or HFBJIN_23575. KEGG R01067; MetaNetX MNXR106812.
- D-Ribulose5-phosphate <=> D-Xylulose5-phosphate in the cytosol. D-Ribulose-5-phosphate 3-epimerase (EC 5.1.3.1), encoded by HFBJIN_03000 or HFBJIN_06495. KEGG R01529; MetaNetX MNXR104083.
- Phosphate + D-Xylulose5-phosphate => H2O + Acetylphosphate + Glyceraldehyde3-phosphate in the cytosol. D-Xylulose 5-phosphate D-glyceraldehyde-3-phosphate-lyase (adding phosphate; acetyl-phosphate-forming) (EC 4.1.2.9), no gene assigned. KEGG R01621; MetaNetX MNXR107093.
- Phosphate + NAD + Glyceraldehyde3-phosphate <=> H+ + NADH + 1,3-Bisphospho-D-glycerate in the cytosol. D-Glyceraldehyde-3-phosphate:NAD+ oxidoreductase(phosphorylating) (EC 1.2.1.12), encoded by HFBJIN_03250. KEGG R01061; MetaNetX MNXR100040.
- ATP + 3-Phosphoglycerate <=> ADP + 1,3-Bisphospho-D-glycerate in the cytosol. ATP:3-phospho-D-glycerate 1-phosphotransferase (EC 2.7.2.3), encoded by HFBJIN_03255. KEGG R01512; MetaNetX MNXR102538.
- Glyceraldehyde3-phosphate + Sedoheptulose7-phosphate <=> ribose-5-phosphate + D-Xylulose5-phosphate in the cytosol. Sedoheptulose-7-phosphate:D-glyceraldehyde-3-phosphate glycolaldehyde transferase (EC 2.2.1.1), encoded by HFBJIN_12430 or HFBJIN_22695 or HFBJIN_23575. MetaNetX MNXR107105.
- ribose-5-phosphate <=> D-Ribulose5-phosphate in the cytosol. D-ribose-5-phosphate aldose-ketose-isomerase (EC 5.3.1.6), encoded by HFBJIN_12335. MetaNetX MNXR106809.
- alpha-D-Ribose 5-phosphate <=> D-Ribulose5-phosphate in the cytosol. D-ribose-5-phosphate aldose-ketose-isomerase (EC 5.3.1.6), encoded by HFBJIN_12335.
- ribose-5-phosphate + Aminofructose 6-phosphate <=> Sedoheptulose7-phosphate + Iminoerythrose 4-phosphate in the cytosol. sedoheptulose-7-phosphate:D-glyceraldehyde-3-phosphate glycolaldehydetransferase (EC 2.2.1.1), encoded by HFBJIN_12430 or HFBJIN_22695 or HFBJIN_23575. MetaNetX MNXR110376.
- Glyceraldehyde3-phosphate + Sedoheptulose7-phosphate <=> D-fructose-6-phosphate + D-Erythrose4-phosphate in the cytosol. sedoheptulose-7-phosphate:D-glyceraldehyde-3-phosphate glyceronetransferase (EC 2.2.1.2), encoded by HFBJIN_01805 or HFBJIN_12425 or HFBJIN_22700 or HFBJIN_23580. KEGG R08575; MetaNetX MNXR112107.
- beta-D-Glucose 6-phosphate <=> D-fructose-6-phosphate in the cytosol. beta-D-Glucose 6-phosphate ketol-isomerase (EC 5.3.1.9), encoded by HFBJIN_01820.
- Glyceraldehyde3-phosphate + 6-O-phosphonato-beta-D-fructofuranose <=> D-Xylulose5-phosphate + D-Erythrose4-phosphate in the cytosol. beta-D-Fructose 6-phosphate:D-glyceraldehyde-3-phosphate glycolaldehyde transferase (EC 2.2.1.1), encoded by HFBJIN_12430 or HFBJIN_22695 or HFBJIN_23575.
- TPP + D-Xylulose5-phosphate <=> Glyceraldehyde3-phosphate + 2-(1,2-Dihydroxyethyl)-TPP in the cytosol. D-xylulose-5-phosphate:thiamin diphosphate glycolaldehydetransferase (EC 2.2.1.1), encoded by HFBJIN_12430 or HFBJIN_22695 or HFBJIN_23575. KEGG R06861; MetaNetX MNXR110598.
- Glyceraldehyde3-phosphate + Sedoheptulose7-phosphate <=> D-Xylulose5-phosphate + alpha-D-Ribose 5-phosphate in the cytosol. Sedoheptulose-7-phosphate:D-glyceraldehyde-3-phosphate glycolaldehyde transferase (EC 2.2.1.1), encoded by HFBJIN_12430 or HFBJIN_22695 or HFBJIN_23575.
- Aminofructose 6-phosphate + alpha-D-Ribose 5-phosphate <=> Sedoheptulose7-phosphate + Iminoerythrose 4-phosphate in the cytosol. sedoheptulose-7-phosphate:D-glyceraldehyde-3-phosphate glycolaldehydetransferase (EC 2.2.1.1), encoded by HFBJIN_12430 or HFBJIN_22695 or HFBJIN_23575.
- TPP + Sedoheptulose7-phosphate <=> ribose-5-phosphate + 2-(1,2-Dihydroxyethyl)-TPP in the cytosol. D-Sedoheptulose-7-phosphate:thiamin diphosphate glycolaldehydetransferase (EC 2.2.1.1), encoded by HFBJIN_12430 or HFBJIN_22695 or HFBJIN_23575. MetaNetX MNXR110600.
- TPP + Sedoheptulose7-phosphate <=> 2-(1,2-Dihydroxyethyl)-TPP + alpha-D-Ribose 5-phosphate in the cytosol. D-Sedoheptulose-7-phosphate:thiamin diphosphate glycolaldehydetransferase (EC 2.2.1.1), encoded by HFBJIN_12430 or HFBJIN_22695 or HFBJIN_23575.
- ATP + Acetate <=> ADP + Acetylphosphate in the cytosol. ATP:acetate phosphotransferase (EC 2.7.2.1), encoded by HFBJIN_06555. KEGG R00315; MetaNetX MNXR95269.
- D-glucose-6-phosphate <=> beta-D-Glucose 6-phosphate in the cytosol. alpha-D-Glucose 6-phosphate ketol-isomerase (EC 5.3.1.9), encoded by HFBJIN_01820.
- 2-Phospho-D-glycerate <=> H2O + Phosphoenolpyruvate in the cytosol. 2-phospho-D-glycerate hydro-lyase (phosphoenolpyruvate-forming) (EC 4.2.1.11), encoded by HFBJIN_03275 or HFBJIN_14035. KEGG R00658; MetaNetX MNXR97932.
- H+ + ADP + Phosphoenolpyruvate => Pyruvate + ATP in the cytosol. ATP:pyruvate 2-O-phosphotransferase (EC 2.7.1.40), encoded by HFBJIN_02740 or HFBJIN_24670. KEGG R00200; MetaNetX MNXR103371.
- NAD + L-Lactate <=> H+ + Pyruvate + NADH in the cytosol. (S)-Lactate:NAD+ oxidoreductase (EC 1.1.1.27), encoded by HFBJIN_05510 or HFBJIN_14420 or HFBJIN_20700 or HFBJIN_25060. KEGG R00703; MetaNetX MNXR101040.
- H+ + Phosphoenolpyruvate + GDP => Pyruvate + GTP in the cytosol. GTP:pyruvate 2-O-phosphotransferase (EC 2.7.1.40), encoded by HFBJIN_02740 or HFBJIN_24670. KEGG R00430; MetaNetX MNXR100460.
- H+ + Phosphoenolpyruvate + CDP => Pyruvate + CTP in the cytosol. CTP:pyruvate 2-O-phosphotransferase (EC 2.7.1.40), encoded by HFBJIN_02740 or HFBJIN_24670. KEGG R00572; MetaNetX MNXR103373.
- H+ + UDP + Phosphoenolpyruvate => Pyruvate + UTP in the cytosol. UTP:pyruvate 2-O-phosphotransferase (EC 2.7.1.40), encoded by HFBJIN_02740 or HFBJIN_24670. KEGG R00659; MetaNetX MNXR103372.
- H+ + Phosphoenolpyruvate + IDP => Pyruvate + ITP in the cytosol. ITP:pyruvate 2-O-phosphotransferase (EC 2.7.1.40), encoded by HFBJIN_02740 or HFBJIN_24670. KEGG R00724; MetaNetX MNXR103374.
- H+ + Phosphoenolpyruvate + dADP => Pyruvate + dATP in the cytosol. dATP:pyruvate 2-O-phosphotransferase (EC 2.7.1.40), encoded by HFBJIN_02740 or HFBJIN_24670. KEGG R01138; MetaNetX MNXR97145.
- H+ + Phosphoenolpyruvate + dGDP => Pyruvate + dGTP in the cytosol. dGTP:pyruvate 2-O-phosphotransferase (EC 2.7.1.40), encoded by HFBJIN_02740 or HFBJIN_24670. KEGG R01858; MetaNetX MNXR95613.
- H+ + Phosphoenolpyruvate + NDP => Pyruvate + NTP in the cytosol. NTP:pyruvate O2-phosphotransferase (EC 2.7.1.40), encoded by HFBJIN_02740 or HFBJIN_24670. KEGG R02320; MetaNetX MNXR107441.
- H2O + DPG => Phosphate + 2 H+ + 3-Phosphoglycerate in the cytosol. 2,3-bisphospho-D-glycerate 2-phosphohydrolase (EC 5.4.2.11, 3.1.3.13), encoded by HFBJIN_09090.
- 2-Phospho-D-glycerate <=> 3-Phosphoglycerate in the cytosol. 2-Phospho-D-glycerate 2,3-phosphomutase (EC 5.4.2.12), encoded by HFBJIN_03265 or HFBJIN_09090. KEGG R01518; MetaNetX MNXR102547.
- beta-D-Glucose + ATP => H+ + ADP + beta-D-Glucose 6-phosphate in the cytosol. ATP:beta-D-glucose 6-phosphotransferase (EC 2.7.1.1, 2.7.1.2), encoded by HFBJIN_24080 or HFBJIN_24985. KEGG R01600; MetaNetX MNXR107081.
- NAD + 3-Mercaptolactate <=> H+ + NADH + Mercaptopyruvate in the cytosol. 3-Mercaptolactate:NAD+ oxidoreductase (EC 1.1.1.27), encoded by HFBJIN_05510 or HFBJIN_14420 or HFBJIN_20700 or HFBJIN_25060. KEGG R03104; MetaNetX MNXR107949.
- 3-Phospho-D-erythronate <=> H2O + Phosphoenol-4-deoxy-3-tetrulosonate in the cytosol. 3-Phospho-D-erythronate hydro-lyase (EC 4.2.1.11), encoded by HFBJIN_03275 or HFBJIN_14035. KEGG R04206; MetaNetX MNXR108733.
- ATP + ALPHA-D-GLUCOSE => H+ + ADP + 6-O-phosphonato-alpha-D-glucopyranose in the cytosol. ATP:alpha-D-glucose 6-phosphotransferase (EC 2.7.1.1, 2.7.1.2), encoded by HFBJIN_24080 or HFBJIN_24985.
- 6-O-phosphonato-alpha-D-glucopyranose <=> 6-O-phosphonato-beta-D-fructofuranose in the cytosol. alpha-D-Glucose 6-phosphate ketol-isomerase (EC 5.3.1.9), encoded by HFBJIN_01820.
- L-ribulose-5-phosphate <=> L-Xylulose 5-phosphate in the cytosol. Ribulose Phosphate 3 Epimerase (EC 5.1.3.1), encoded by HFBJIN_03000 or HFBJIN_06495.

Genes: HFBJIN_02740, HFBJIN_24670, HFBJIN_24080, HFBJIN_24985, HFBJIN_06555, HFBJIN_03275, HFBJIN_14035, HFBJIN_05510, HFBJIN_14420, HFBJIN_20700, HFBJIN_25060, HFBJIN_01820, HFBJIN_12335, HFBJIN_03250, HFBJIN_12430, HFBJIN_22695, HFBJIN_23575, HFBJIN_03255, HFBJIN_09090, HFBJIN_03265, HFBJIN_03000, HFBJIN_06495, HFBJIN_01805, HFBJIN_12425, HFBJIN_22700, HFBJIN_23580